Butanoate metabolism in Mesorhizobium loti MAFF303099
Subsystem of AGORA 1.03 Mesorhizobium loti MAFF303099, a genome-scale metabolic model of Mesorhizobium loti MAFF303099. It holds 13 reactions and 18 genes.

reaction | equation | compartment | EC | gene rule | PMID
2HYDOGCOAD: 2-hydroxyglutaryl-CoA dehydratase | 2-hydroxyglutaryl-CoA => Glutaconoyl-CoA + H2O | cytosol | - | g.571.peg.187 | -
ACACCTr: Acetyl-CoA:acetoacetyl-CoA transferase, reversible | Acetoacetyl-CoA + acetate <=> acetoacetate + Acetyl-CoA | cytosol | - | g.571.peg.1108 and g.571.peg.1108 | -
BDH: (R)-3-Hydroxybutanoate:NAD+ oxidoreductase | (R)-3-hydroxybutyrate + NAD+ <=> acetoacetate + H+ + NADH | cytosol | 1.1.1.30 | g.571.peg.367 or g.571.peg.2150 | -
ACTNDH: acetoin dehydrogenase complex | (R)-Acetoin + CoA + NAD+ <=> acetaldehyde + Acetyl-CoA + H+ + NADH | cytosol | - | unknown gene and g.571.peg.2427 and g.571.peg.2769 and g.571.peg.2623 | -
BUTCTr: Acetyl-CoA:butyrate-CoA transferase, reversible | acetate + Butanoyl-CoA <=> Acetyl-CoA + butyrate | cytosol | - | g.571.peg.1108 and g.571.peg.1108 | -
GLUTCOADH2: glutaryl-CoA dehydrogenase | FAD + glutaryl-CoA(5-) + H+ => crotonoyl-CoA(4-) + CO2 + FADH2 | cytosol | - | g.571.peg.1816 | -
ACOAD1: acyl-CoA dehydrogenase (butanoyl-CoA) | crotonoyl-CoA(4-) + H+ + NADH <=> Butanoyl-CoA + NAD+ | cytosol | 1.3.1.44, 1.3.1.9, 1.3.99.2 | g.571.peg.3443 or g.571.peg.5070 | -
ACOAD1fi: acyl-CoA dehydrogenase (butanoyl-CoA) | Butanoyl-CoA + FAD => crotonoyl-CoA(4-) + FADH2 | cytosol | - | g.571.peg.5070 | -
HMGL: Hydroxymethylglutaryl-CoA lyase | Hydroxymethylglutaryl-CoA => acetoacetate + Acetyl-CoA | cytosol | 4.1.3.4 | g.571.peg.6855 or g.571.peg.4645 | -
PHPB2i: acetoacetyl-CoA reductase reversible | Acetoacetyl-CoA + H+ + NADPH => (S)-3-hydroxybutanoyl-CoA(4-) + NADP+ | cytosol | - | (g.571.peg.1290 or g.571.peg.4632 or g.571.peg.7016) or (g.571.peg.1290 or g.571.peg.7016 or g.571.peg.4632) | -
3HBCOAE: (S)-3-Hydroxybutanoyl-coa[c] 3-epimerase | (S)-3-hydroxybutanoyl-CoA(4-) <=> (R)-3-hydroxybutanoyl-CoA(4-) | cytosol | - | (g.571.peg.3305 or g.571.peg.2671) or (g.571.peg.3305 or g.571.peg.2671) | -
SSALxr: succinate-semialdehyde dehydrogenase (NAD), reversible | H2O + NAD+ + Succinic semialdehyde <=> 2 H+ + NADH + Succinate | cytosol | - | g.571.peg.2134 | -
SSALyr: succinate-semialdehyde dehydrogenase (NADP), reversible | H2O + NADP+ + Succinic semialdehyde <=> 2 H+ + NADPH + Succinate | cytosol | - | g.571.peg.2134 | -